KBase model GCF_000023925.1: Terpenoid backbone biosynthesis
Organism: Kytococcus sedentarius DSM 20547
13 reactions and 7 genes.
The model file names no subsystems; reactions are grouped by the subsystem or pathway that their identifiers have in BiGG, VMH, KEGG or MetaCyc, so a group may be only a fragment of its pathway.

reaction | equation | compartment | EC | gene rule | PMID
dimethyallyl diphosphate:NADP+ oxidoreductase | NADPH + H+ + 1-Hydroxy-2-methyl-2-butenyl 4-diphosphate → H2O + NADP + DMAPP | cytosol | 1.17.1.2 | KSED_RS09990 | -
Isopentenyl-diphosphate delta3-delta2-isomerase | Isopentenyldiphosphate ⇌ DMAPP | cytosol | 5.3.3.2 | KSED_RS06730 | -
Dimethylallyl-diphosphate:isopentenyl-diphosphate | Isopentenyldiphosphate + DMAPP → PPi + H+ + Geranyldiphosphate | cytosol | 2.5.1.1 | KSED_RS07865 | -
Geranyl-diphosphate:isopentenyl-diphosphate geranyltrans-transferase | Isopentenyldiphosphate + Geranyldiphosphate → PPi + H+ + Farnesyldiphosphate | cytosol | 2.5.1.10 | KSED_RS10495 or KSED_RS07865 | -
trans,trans-Farnesyl-diphosphate:isopentenyl-diphosphate farnesyltranstransferase | Isopentenyldiphosphate + Farnesyldiphosphate → PPi + H+ + Geranylgeranyl diphosphate | cytosol | 2.5.1.29 | KSED_RS10495 or KSED_RS07865 | -
Undecaprenyl diphosphate synthase | 8 Isopentenyldiphosphate + Farnesyldiphosphate → 8 PPi + 8 H+ + Bactoprenyl diphosphate | cytosol | 2.5.1.31 | - | -
1-Deoxy-D-xylulose-5-phosphate isomeroreductase | NADP + 2-C-methyl-D-erythritol4-phosphate ⇌ NADPH + H+ + 1-deoxy-D-xylulose5-phosphate | cytosol | 1.1.1.267 | KSED_RS05520 | -
1-hydroxy-2-methyl-2-(E)-butenyl 4-diphosphate reductase (dmpp) | NADH + H+ + 1-Hydroxy-2-methyl-2-butenyl 4-diphosphate → H2O + NAD + DMAPP | cytosol | 1.17.1.2 | KSED_RS09990 | -
isopentenyl-diphosphate:NAD+ oxidoreductase | NADH + H+ + 1-Hydroxy-2-methyl-2-butenyl 4-diphosphate → H2O + NAD + Isopentenyldiphosphate | cytosol | 1.17.1.2 | KSED_RS09990 | -
CTP: 2-C-Methyl-D-erythritol 4-phosphate cytidylyltransferase | CTP + 2-C-methyl-D-erythritol4-phosphate ⇌ PPi + 4--cytidine5-diphospho-2-C-methyl-D-erythritol | cytosol | 2.7.7.60 | KSED_RS01800 | -
ATP:4-(Cytidine 5'-diphospho)-2-C-methyl-D-erythritol 2-phosphotransferase | ATP + 4--cytidine5-diphospho-2-C-methyl-D-erythritol ⇌ ADP + H+ + 2-phospho-4--cytidine5-diphospho-2-C-methyl-D-erythritol | cytosol | 2.7.1.148 | KSED_RS01635 | -
2-Phospho-4-(cytidine 5'-diphospho)-2-C-methyl-D-erythritol CMP-lyase (cyclizing) | 2-phospho-4--cytidine5-diphospho-2-C-methyl-D-erythritol ⇌ CMP + 2-C-methyl-D-erythritol2-4-cyclodiphosphate | cytosol | 4.6.1.12 | KSED_RS01800 | -
isopentenyl-diphosphate:NAD(P)+ oxidoreductase | NADPH + H+ + 1-Hydroxy-2-methyl-2-butenyl 4-diphosphate → H2O + NADP + Isopentenyldiphosphate | cytosol | 1.17.1.2 | KSED_RS09990 | -

Genes: KSED_RS09990, KSED_RS10495, KSED_RS07865, KSED_RS05520, KSED_RS06730, KSED_RS01800, KSED_RS01635